EMBL GEMs Peptoniphilus grossensis 35 6 1: Valine, leucine, and isoleucine metabolism
Organism: Peptoniphilus grossensis 35 6 1
15 reactions and 11 genes.
The model file names no subsystems; reactions are grouped by the subsystem or pathway that their identifiers have in BiGG, VMH, KEGG or MetaCyc, so a group may be only a fragment of its pathway.

- H+ + 2 Pyruvate → (S)-2-Acetolactate + CO2 in the cytosol. Acetolactate synthase (EC 2.2.1.6), encoded by WP_075658599.1 or (WP_075658599.1 and WP_075658601.1).
- (R)-2,3-Dihydroxy-3-methylbutanoate + NADP+ ⇌ (S)-2-Acetolactate + H+ + NADPH in the cytosol. Ketol-acid reductoisomerase (2,3-dihydroxy-3-methylbutanoate) (EC 1.1.1.86), encoded by WP_075658603.1.
- (R)-2,3-Dihydroxy-3-methylbutanoate → 3-Methyl-2-oxobutanoate + H2O in the cytosol. Dihydroxy-acid dehydratase (2,3-dihydroxy-3-methylbutanoate) (EC 4.2.1.9), encoded by WP_075658605.1.
- 3-Methyl-2-oxobutanoate + Acetyl-CoA + H2O → 3-Carboxy-3-hydroxy-4-methylpentanoate + CoA + H+ in the cytosol. 2-isopropylmalate synthase (EC 2.3.3.13), encoded by WP_075658589.1.
- 2-Isopropylmaleate + H2O ⇌ 3-Carboxy-3-hydroxy-4-methylpentanoate in the cytosol. 2-isopropylmalate hydratase (EC 4.2.1.33), encoded by WP_075658591.1 and WP_075658593.1.
- 2-Oxoglutarate + L-Valine ⇌ 3-Methyl-2-oxobutanoate + L-Glutamate in the cytosol. Valine transaminase (EC 2.6.1.6), encoded by WP_075659529.1.
- 2-Oxoglutarate + L-Isoleucine ⇌ (S)-3-Methyl-2-oxopentanoate + L-Glutamate in the cytosol. Isoleucine transaminase (EC 2.6.1.42), encoded by WP_075659529.1.
- 4-Methyl-2-oxopentanoate + L-Glutamate → 2-Oxoglutarate + L-Leucine in the cytosol. Leucine transaminase (irreversible) (EC 2.6.1.67), encoded by WP_075659529.1.
- 3-Carboxy-2-hydroxy-4-methylpentanoate + NAD+ → 3-Carboxy-4-methyl-2-oxopentanoate + H+ + NADH in the cytosol. 3-isopropylmalate dehydrogenase (EC 1.1.1.85), encoded by WP_075658595.1.
- 3-Carboxy-4-methyl-2-oxopentanoate + H+ → 4-Methyl-2-oxopentanoate + CO2 in the cytosol. 2-Oxo-4-methyl-3-carboxypentanoate decarboxylation (EC 1.1.1.85), spontaneous (no gene).
- 3-Carboxy-2-hydroxy-4-methylpentanoate ⇌ 2-Isopropylmaleate + H2O in the cytosol. 3-isopropylmalate dehydratase (EC 4.2.1.33), encoded by WP_075658591.1 and WP_075658593.1.
- L-Threonine → 2-Oxobutanoate + Ammonium in the cytosol. L-threonine deaminase (EC 4.3.1.19), encoded by WP_075659914.1 or WP_075660221.1.
- 2-Oxobutanoate + H+ + Pyruvate → (S)-2-Aceto-2-hydroxybutanoate + CO2 in the cytosol. 2-aceto-2-hydroxybutanoate synthase (EC 2.2.1.6), encoded by WP_075658599.1 and WP_075658601.1.
- (S)-2-Aceto-2-hydroxybutanoate + H+ + NADPH ⇌ (R)-2,3-Dihydroxy-3-methylpentanoate + NADP+ in the cytosol. Ketol-acid reductoisomerase (2-Acetolactate) (EC 1.1.1.86), encoded by WP_075658603.1.
- (R)-2,3-Dihydroxy-3-methylpentanoate → (S)-3-Methyl-2-oxopentanoate + H2O in the cytosol. Dihydroxy-acid dehydratase (2,3-dihydroxy-3-methylpentanoate) (EC 4.2.1.9), encoded by WP_075658605.1.